One subsystem of 1352356.3 (emmamglass/Bacterial_Pathogens_GENRE_Database), a genome-scale metabolic model of Helicobacter pylori SouthAfrica20: 3 reactions and 2 genes.
The model file names no subsystems; reactions are grouped by the subsystem or pathway that their identifiers have in BiGG, VMH, KEGG or MetaCyc, so a group may be only a fragment of its pathway.
The model names genes by KEGG entries, such as mgos:DIU38_022170. These are probably homologs, not this organism's own genes.

reaction | equation | compartment | EC | gene rule | PMID
3'-Phospho-5'-Adenylyl Sulfate 3'-Phosphohydrolase | 3-phosphoadenylylsulfate + H2O → APS + Phosphate | cytosol | 3.1.3.7 | mgos:DIU38_022170 | -
dimethyl sulfide:menaquinone oxidoreductase | Methyl sulfide + H2O + mql7 ⇌ DMSO + Menaquinol | cytosol | 1.8.5.3 | baci:B1NLA3E_19170 | -
rxn40040_c | 5 H2O + 8 Cytochrome c3+ + H2S2O3 ⇌ 2 Sulfate + 11 H+ + 8 Cytochrome c2+ | cytosol | - | - | -

Genes: mgos:DIU38_022170, baci:B1NLA3E_19170

Subsystem: Sulfur metabolism